# Biosynthesis of nucleotide sugars - Pseudomonas sp. SD17-1
KEGG pathway psdd01250
Organism: Pseudomonas sp. SD17-1 (Prokaryotes > Bacteria > other Gammaproteobacteria > Pseudomonas)
Projected from a reference pathway through KEGG orthologs, so not all of it need apply to this organism.
Only part of this genome's gene assignments is listed here.
Class: Pathway map

## UDP-MurNAc biosynthesis, Fru-6P => UDP-MurNAc (module M00995, complete in this genome)
(1) D-Fructose 6-phosphate => D-Glucosamine 6-phosphate. L-Glutamine + D-Fructose 6-phosphate <=> L-Glutamate + D-Glucosamine 6-phosphate (R00768, EC 2.6.1.16). Catalysed by glutamine---fructose-6-phosphate transaminase (isomerizing): glmS (N0B28_26160).
(2) D-Glucosamine 6-phosphate => alpha-D-Glucosamine 1-phosphate. Reaction R02060.
(3) alpha-D-Glucosamine 1-phosphate => N-Acetyl-alpha-D-glucosamine 1-phosphate. Acetyl-CoA + alpha-D-Glucosamine 1-phosphate <=> CoA + N-Acetyl-alpha-D-glucosamine 1-phosphate (R05332, EC 2.3.1.157). Catalysed by bifunctional UDP-N-acetylglucosamine pyrophosphorylase / glucosamine-1-phosphate N-acetyltransferase: glmU (N0B28_26170).
(4) N-Acetyl-alpha-D-glucosamine 1-phosphate => UDP-N-acetyl-alpha-D-glucosamine. UTP + N-Acetyl-alpha-D-glucosamine 1-phosphate <=> Diphosphate + UDP-N-acetyl-alpha-D-glucosamine (R00416, EC 2.7.7.23). Catalysed by bifunctional UDP-N-acetylglucosamine pyrophosphorylase / glucosamine-1-phosphate N-acetyltransferase: glmU.
(5) UDP-N-acetyl-alpha-D-glucosamine => UDP-N-acetyl-3-(1-carboxyvinyl)-D-glucosamine. Phosphoenolpyruvate + UDP-N-acetyl-alpha-D-glucosamine <=> UDP-N-acetyl-3-(1-carboxyvinyl)-D-glucosamine + Orthophosphate (R00660, EC 2.5.1.7). Catalysed by UDP-N-acetylglucosamine 1-carboxyvinyltransferase: murA (N0B28_05260).
(6) UDP-N-acetyl-3-(1-carboxyvinyl)-D-glucosamine => UDP-N-acetylmuramate. Reaction R03191 or R03192.

## Further reactions
dTDP-glucose => dTDP-4-oxo-6-deoxy-D-glucose. dTDP-glucose <=> dTDP-4-oxo-6-deoxy-D-glucose + H2O (R06513, EC 4.2.1.46). Catalysed by dTDP-glucose 4,6-dehydratase: rfbB (N0B28_01225).
3-Deoxy-D-manno-octulosonate => CMP-3-deoxy-D-manno-octulosonate. CTP + 3-Deoxy-D-manno-octulosonate <=> Diphosphate + CMP-3-deoxy-D-manno-octulosonate (R03351, EC 2.7.7.38). Catalysed by 3-deoxy-manno-octulosonate cytidylyltransferase (CMP-KDO synthetase): kdsB (N0B28_18770).
alpha-D-Glucose 6-phosphate => D-Glucose 1-phosphate. D-Glucose 1-phosphate <=> alpha-D-Glucose 6-phosphate (R00959, EC 5.4.2.2). Catalysed by phosphoglucomutase: pgm (N0B28_11370).

## Modules complete in this genome
UDP-GlcNAc biosynthesis, prokaryotes, Fru-6P => UDP-GlcNAc (M00909)
UDP-MurNAc biosynthesis, Fru-6P => UDP-MurNAc (M00995)
